E. coli iJR904 (bioasp/meneco-pp): genome-scale metabolic model of an organism or community that the file does not name
File 1585.sbml in the GitHub repository bioasp/meneco-pp.

The model has 1656 reactions, 1967 metabolites and 0 genes. Metabolites by compartment: cytosol 951, periplasm 418, boundary 299, extraorganism 299.
The model file names no subsystems; reactions are grouped by the subsystem or pathway that their identifiers have in BiGG, VMH, KEGG or MetaCyc, so a group may be only a fragment of its pathway.

Subsystems (reactions, genes):
- Transport, Inner Membrane: 209, 0
- Transport, Outer Membrane Porin: 176, 0
- Glycerophospholipid metabolism: 161, 0
- Alternate Carbon Metabolism: 130, 0
- Exchange/demand reaction: 130, 0
- Cofactor and Prosthetic Group Biosynthesis: 113, 0
- Cell Envelope Biosynthesis: 94, 0
- Nucleotide Salvage Pathway: 82, 0
- Exchange and demand reactions: 76, 0
- Inorganic Ion Transport and Metabolism: 75, 0
- Lipopolysaccharide Biosynthesis / Recycling: 44, 0
- Oxidative Phosphorylation: 33, 0
- Arginine and proline metabolism: 32, 0
- Murein Recycling: 30, 0
- Transport, Outer Membrane: 24, 0
- Membrane Lipid Metabolism: 23, 0
- Purine and Pyrimidine Biosynthesis: 17, 0
- tRNA charging: 17, 0
- Tyrosine, Tryptophan, and Phenylalanine Metabolism: 16, 0
- Glycolysis / Gluconeogenesis: 16, 0
- Reactions with no subsystem: 12, 0
- Methionine Metabolism: 11, 0
- Nitrogen metabolism: 10, 0
- Citric Acid Cycle: 10, 0
- Valine, leucine, and isoleucine metabolism: 10, 0
- Threonine and Lysine Metabolism: 9, 0
- Glycine and Serine Metabolism: 9, 0
- Murein Biosynthesis: 9, 0
- Pentose phosphate pathway: 8, 0
- Cysteine Metabolism: 7, 0
- Histidine metabolism: 7, 0
- Alanine and Aspartate Metabolism: 6, 0
- Folate Metabolism: 6, 0
- Anaplerotic Reactions: 6, 0
- Pyruvate metabolism: 5, 0
- Methylglyoxal Metabolism: 5, 0
- Transport: 4, 0
- Transport, periplasmatic: 4, 0
- Glutamate metabolism: 4, 0
- Alternate Carbon: 2, 0
- Biomass and maintenance functions: 2, 0
- Glyoxylate Metabolism: 2, 0
- Glycine, serine and threonine metabolism: 1, 0
- ROS Detoxification: 1, 0
- Sulfite metabolism: 1, 0
- Butanoate metabolism: 1, 0
- Fatty acid oxidation: 1, 0
- Ubiquinone and other terpenoid-quinone biosynthesis: 1, 0
- Propanoate metabolism: 1, 0
- Respiration: 1, 0
- Sulfur metabolism: 1, 0
- Nucleotides and nucleic acids: 1, 0